AGORA2 Staphylococcus aureus M0571: Fructose and mannose metabolism
Organism: Staphylococcus aureus M0571
6 reactions and 6 genes.

- D-Fructose 1-phosphate ⇌ Dihydroxyacetone phosphate + D-Glyceraldehyde in the cytosol. D-Fructose 1-Phosphate D-Glyceraldehyde-3-Phosphate-Lyase (EC 4.1.2.13), encoded by UIK_RS06470. Rhea 30854; KEGG R02568; MetaNetX MNXR99460.
- ATP + D-Mannose → ADP + H+ + D-Mannose 6-phosphate in the cytosol. Hexokinase (D-Mannose:ATP) (EC 2.7.1.1, 2.7.1.7), no gene assigned. Rhea 11031; KEGG R01326; MetaNetX MNXR95795.
- D-Mannose 6-phosphate ⇌ D-Fructose 6-phosphate in the cytosol. Mannose-6-Phosphate Isomerase (EC 5.3.1.8), encoded by UIK_RS09005 or UIK_RS06560. KEGG R01819; MetaNetX MNXR101382.
- D-Mannitol 1-phosphate + NAD+ ⇌ D-Fructose 6-phosphate + H+ + NADH in the cytosol. mannitol-1-phosphate 5-dehydrogenase (EC 1.1.1.17), encoded by UIK_RS06615. MetaNetX MNXR83262.
- D-Mannose 1-phosphate ⇌ D-Mannose 6-phosphate in the cytosol. Phosphomannomutase (EC 5.4.2.8), encoded by UIK_RS08260. Rhea 11143; KEGG R01818; MetaNetX MNXR101729.
- ATP + D-Fructose → ADP + D-Fructose 6-phosphate + H+ in the cytosol. Hexokinase (D-Fructose:ATP) (EC 2.7.1.1, 2.7.1.4), encoded by UIK_RS06025. KEGG R00867; MetaNetX MNXR100614.

Genes: UIK_RS06470, UIK_RS06025, UIK_RS06615, UIK_RS09005, UIK_RS06560, UIK_RS08260